One subsystem of Path2Models BMID000000141947, a genome-scale metabolic model of Nocardiopsis dassonvillei (strain ATCC 23218 / DSM 43111 / IMRU 509 / JCM 7437 / NCTC 10488): 3 reactions and 3 genes.
The model assigns no subsystems; reactions are grouped by the KEGG pathway of their KEGG reaction, so a group may be only a fragment of its pathway. Arrows are two-way because the pipeline did not curate directions.

1. Digalactosylceramide galactohydrolase, EC 3.2.1.22
   H2O + lactosyl-N-acylsphingosine <-> D-galactosyl-N-acylsphingosine + D-galactopyranose  (intracellular)
   Genes: Ndas_4826 or Ndas_4910

2. R06099, EC 3.2.1.23
   H2O + lactosyl-N-acylsphingosine <-> beta-D-glucosyl-(1<->1)-ceramide + D-galactopyranose  (intracellular)
   Genes: Ndas_4911

3. UDP-galactose:beta-D-glucosyl-(1<->1)-ceramide beta-1,4-galactosyltransferase, EC 2.4.1.274, 2.4.1.275
   H(+) + UDP + lactosyl-N-acylsphingosine <-> beta-D-glucosyl-(1<->1)-ceramide + UDP-alpha-D-galactose  (intracellular)
   Genes: Ndas_4911

Subsystem: Sphingolipid metabolism